# RNA degradation - Brachybacterium sp. P6-10-X1
KEGG pathway brx03018
Organism: Brachybacterium sp. P6-10-X1 (Prokaryotes > Bacteria > Actinomycetota > Brachybacterium)
The steps and any description are KEGG's general ones. This genome's genes are matched to them by orthology.
Only part of this genome's gene assignments is listed here.
Class: Genetic Information Processing > Folding, sorting and degradation

## Genes
* BH708_18945: polyribonucleotide nucleotidyltransferase [K00962; EC 2.7.7.8]
* BH708_00475: molecular chaperone DnaK [K04043]
* BH708_17670: chaperonin GroL [K04077; EC 5.6.1.7]
* BH708_18125: chaperonin GroL [K04077; EC 5.6.1.7]
* BH708_08565: polyphosphate kinase 2 [K22468; EC 2.7.4.34]
